AGORA2 Lactococcus garvieae I113: Vitamin B12 metabolism
Organism: Lactococcus garvieae I113
6 reactions.
Reactions are grouped by the subsystem they have in other AGORA2 strains.

reaction | equation | compartment | EC | gene rule | PMID
CBIAT: Cobinamide adenyltransferase | ATP + Cobinamide + H+ <=> Adenosyl cobinamide + triphosphate(5-) | cytoplasm | 2.5.1.17 | - | -
ADOCBIK: Adenosyl cobinamide kinase | Adenosyl cobinamide + ATP => Adenosyl cobinamide phosphate + ADP + H+ | cytoplasm | 2.7.1.156 | - | -
ACBIPGT: Adenosyl cobinamide phosphate guanyltransferase | Adenosyl cobinamide phosphate + GTP + H+ => Adenosine-GDP-cobinamide + Diphosphate | cytoplasm | 2.7.1.156 | - | -
ADOCBLS: Adenosylcobalamin 5-phosphate synthase | Adenosine-GDP-cobinamide + N1-(alpha-D-ribosyl)-5,6-dimethylbenzimidazole => Adenosylcobalamin + GMP + H+ | cytoplasm | 3.1.3.73 | - | -
CPPPGO2: Oxygen Independent coproporphyrinogen-III oxidase | 2 S-Adenosyl-L-methionine + Coproporphyrinogen III => 2 CO2 + 2 5-Deoxyadenosine + 2 L-methionine + Protoporphyrinogen IX | cytoplasm | 1.3.99.22 | - | -
RZ5PP: alpha-ribazole 5-phosphate phosphatase | N1-(5-Phospho-alpha-D-ribosyl)-5,6-dimethylbenzimidazole + H2O => phosphate + N1-(alpha-D-ribosyl)-5,6-dimethylbenzimidazole | cytoplasm | 3.1.3.- | - | -